AGORA2 Escherichia coli E101: Fructose and mannose metabolism
Organism: Escherichia coli E101
30 reactions and 59 genes.

reaction | equation | compartment | EC | gene rule | PMID
ATP:D-allose 6-phosphotransferase | D-Allose + ATP ⇌ ADP + D-Allose 6-phosphate + H+ | cytosol | - | WP_000291265.1 | -
alpha-D-mannosyl-3-phosphoglycerate phosphohydrolase | 2-(alpha-D-Mannosyl)-3-phosphoglycerate + H2O ⇌ H+ + 2(alpha-D-Mannosyl)-D-glycerate + phosphate | cytosol | - | WP_000213425.1 | -
D-Fructose 2-phosphate phosphatase | beta-D-Fructose 2-phosphate + H2O ⇌ D-Fructose + H+ + phosphate | cytosol | - | WP_001362474.1 | -
Hexokinase (D-Fructose:ATP) | ATP + D-Fructose → ADP + D-Fructose 6-phosphate + H+ | cytosol | 2.7.1.1, 2.7.1.4 | - | -
ADP:D-fructose-6-phosphate 1-phosphotransferase | ADP + D-Fructose 6-phosphate ⇌ AMP + D-Fructose 1,6-bisphosphate + H+ | cytosol | - | ESOG_RS05545 or WP_000621659.1 or WP_001361088.1 | -
mannitol-1-phosphate 5-dehydrogenase | D-Mannitol 1-phosphate + NAD+ ⇌ D-Fructose 6-phosphate + H+ + NADH | cytosol | 1.1.1.17 | (WP_071780822.1 or WP_000645442.1 or WP_071987319.1 or WP_071524900.1 or WP_071821727.1 or ESOG_RS05365 or WP_071826938.1) or (WP_000645442.1 or WP_071780822.1 or WP_071826938.1 or ESOG_RS05365 or WP_071524900.1 or WP_071821727.1 or WP_071987319.1) | -
Mannose-6-Phosphate Isomerase | D-Mannose 6-phosphate ⇌ D-Fructose 6-phosphate | cytosol | 5.3.1.8 | ESOG_RS21010 or WP_001170674.1 or ESOG_RS15835 or ESOG_RS15935 | -
sorbitol-6-phosphate dehydrogenase | NAD+ + D-Sorbitol 6-phosphate ⇌ D-Fructose 6-phosphate + H+ + NADH | cytosol | 1.1.1.140 | (ESOG_RS22045 or ESOG_RS06250 or WP_001195440.1) or (WP_001195440.1 or ESOG_RS22045 or ESOG_RS06250) | -
Ketohexokinase | ATP + D-Fructose → ADP + D-Fructose 1-phosphate + H+ | cytosol | 2.7.1.3 | ESOG_RS00435 | -
D-Fructose 1-Phosphate D-Glyceraldehyde-3-Phosphate-Lyase | D-Fructose 1-phosphate ⇌ Dihydroxyacetone phosphate + D-Glyceraldehyde | cytosol | 4.1.2.13 | ESOG_RS15065 or WP_000440768.1 | -
L-fuculose 1-phosphate aldolase | L-Fuculose 1-phosphate ⇌ Dihydroxyacetone phosphate + (S)-lactaldehyde | cytosol | 4.1.2.17 | ESOG_RS14405 or ESOG_RS18015 | -
Rhamnulose-1-phosphate aldolase | L-Rhamnulose 1-phosphate ⇌ Dihydroxyacetone phosphate + (S)-lactaldehyde | cytosol | 4.1.2.19 | ESOG_RS08625 or WP_001179740.1 | -
Triokinase | ATP + D-Glyceraldehyde → ADP + Glyceraldehyde 3-phosphate + H+ | cytosol | 2.7.1.28 | ESOG_RS09260 or WP_000706341.1 | -
xylose isomerase | D-glucose ⇌ D-Fructose | cytosol | 5.3.1.5 | (WP_001149592.1 or ESOG_RS05485) or (ESOG_RS22070 or WP_000789986.1) | -
ATP:erythritol 4-phosphotransferase | ATP + Erythritol ⇌ ADP + D-Erythritol 4-phosphate | cytosol | - | ESOG_RS08510 or WP_000136788.1 | -
Fructose-2, 6-Bisphosphate 2-Phosphatase | beta-D-fructofuranose 2,6-bisphosphate(4-) + H2O → D-Fructose 6-phosphate + phosphate | cytosol | 3.1.3.46 | ESOG_RS10295 | -
L-fucose isomerase | L-fucose ⇌ L-fuculose | cytosol | 5.3.1.25 | WP_000724153.1 or ESOG_RS14415 | -
L-fuculokinase | ATP + L-fuculose → ADP + L-Fuculose 1-phosphate + H+ | cytosol | 2.7.1.51 | ESOG_RS14420 or WP_000808379.1 | -
Fucokinase | ATP + L-fucose → ADP + L-Fucose 1-phosphate + H+ | cytosol | 2.7.1.52 | ESOG_RS15260 or WP_000091263.1 | -
Hexokinase (D-Mannose:ATP) | ATP + D-Mannose → ADP + H+ + D-Mannose 6-phosphate | cytosol | 2.7.1.1, 2.7.1.7 | - | -
Phosphomannomutase | D-Mannose 1-phosphate ⇌ D-Mannose 6-phosphate | cytosol | 5.4.2.8 | ESOG_RS15940 or ESOG_RS15840 or WP_001067331.1 | -
Mannose-1-Phosphate Guanylyltransferase (GDP) | GDP + H+ + D-Mannose 1-phosphate → GDP-alpha-D-mannose(2-) + phosphate | cytosol | 2.7.7.22 | (ESOG_RS15935 or ESOG_RS15835) or (ESOG_RS15835 or ESOG_RS15935) | -
GDP-D-Mannose Dehydratase | GDP-alpha-D-mannose(2-) → GDP-4-dehydro-6-deoxy-alpha-D-mannose(2-) + H2O | cytosol | 4.2.1.47 | ESOG_RS15815 or WP_000048190.1 | -
GDP-L-Fucose Synthase | GDP-4-dehydro-6-deoxy-alpha-D-mannose(2-) + H+ + NADPH → GDP-L-fucose(2-) + NADP+ | cytosol | 1.1.1.271 | ESOG_RS15820 | -
Alpha-galactosidase (EC 3.2.1.22) | H2O + mannotriose (beta-1,4) ⇌ D-Galactose + Melibiose | cytosol | 3.2.1.22 | ESOG_RS22520 | -
mannitol 1 phosphatase | H2O + D-Mannitol 1-phosphate → D-Mannitol + phosphate | cytosol | - | ESOG_RS19705 | -
L-rhamnose isomerase | L-Rhamnose ⇌ L-Rhamnulose | cytosol | 5.3.1.14 | (WP_001362439.1 or ESOG_RS08620) or (ESOG_RS08620 or WP_001362439.1) | -
rhamnulokinase | ATP + L-Rhamnulose → ADP + H+ + L-Rhamnulose 1-phosphate | cytosol | 2.7.1.5 | WP_000144077.1 or ESOG_RS08615 | -
salicylaldehyde:NAD+ oxidoreductase | H2O + NAD+ + Salicylaldehyde ⇌ 2 H+ + NADH + Salicylic acid, o-Hydroxybenzoic acid | cytosol | - | ESOG_RS16535 or WP_000799956.1 | -
L-sorbose 1-phosphate reductase | NADPH + L-Sorbose 1-phosphate ⇌ NADP+ + D-Sorbitol 6-phosphate | cytosol | 1.1.1.- | WP_000858566.1 or WP_000853226.1 or ESOG_RS22020 | -

Genes: WP_000291265.1, ESOG_RS05545, WP_000621659.1, WP_001361088.1, WP_000213425.1, WP_001362474.1, ESOG_RS08510, WP_000136788.1, ESOG_RS15065, WP_000440768.1, ESOG_RS10295, WP_000724153.1, ESOG_RS14415, ESOG_RS14420, WP_000808379.1, ESOG_RS14405, ESOG_RS18015, ESOG_RS15260, WP_000091263.1, ESOG_RS15820, ESOG_RS15815, WP_000048190.1, ESOG_RS00435, WP_071780822.1, WP_000645442.1, WP_071987319.1, WP_071524900.1, WP_071821727.1, ESOG_RS05365, WP_071826938.1, ESOG_RS15935, ESOG_RS15835, ESOG_RS21010, WP_001170674.1, ESOG_RS22520, ESOG_RS19705, ESOG_RS15940, ESOG_RS15840, WP_001067331.1, WP_001362439.1, ESOG_RS08620, WP_000144077.1, ESOG_RS08615, ESOG_RS08625, WP_001179740.1, ESOG_RS22045, ESOG_RS06250, WP_001195440.1, ESOG_RS16535, WP_000799956.1, WP_000858566.1, WP_000853226.1, ESOG_RS22020, ESOG_RS09260, WP_000706341.1, WP_001149592.1, ESOG_RS05485, ESOG_RS22070, WP_000789986.1